One subsystem of gapseq_com (YunliEricHsieh/IMIC), a genome-scale metabolic model of an organism or community that the file does not name: 6 reactions and 45 genes.
The model file names no subsystems; reactions are grouped by the subsystem or pathway that their identifiers have in BiGG, VMH, KEGG or MetaCyc, so a group may be only a fragment of its pathway.

1. Chorismate pyruvatemutase
   Chorismate-c0 => Prephenate-c0  (c 8)
   Genes: HLX50_22350

2. Prephenate:NAD+ oxidoreductase(decarboxylating)
   Prephenate-c0 + NAD-c0 => NADH-c0 + CO2-c0 + p-hydroxyphenylpyruvate-c0  (c 8)
   Genes: HLX50_04420

3. L-Tryptophan:2-oxoglutarate aminotransferase
   2-Oxoglutarate-c0 + L-Tryptophan-c0 => Indolepyruvate-c0 + L-Glutamate-c0  (c 8)

4. L-Tryptophan:2-oxoglutarate aminotransferase
   Indolepyruvate-c0 + L-Glutamate-c0 => 2-Oxoglutarate-c0 + L-Tryptophan-c0  (c 8)
   Genes: HLX50_04925

5. 5-Hydroxy-L-tryptophan:2-oxoglutarate aminotransferase
   2-Oxoglutarate-c0 + 5-Hydroxy-L-tryptophan-c0 => 5-Hydroxyindolepyruvate-c0 + L-Glutamate-c0  (c 8)
   Genes: (HLX50_01275 and (HLX50_02025 or HLX50_02140 or HLX50_04245 or HLX50_05355 or HLX50_06070 or HLX50_08055 or HLX50_08315 or HLX50_08810 or HLX50_09540 or HLX50_09770 or HLX50_09775 or HLX50_09810 or HLX50_10420 or HLX50_10870 or HLX50_11865 or HLX50_12035 or HLX50_12590 or HLX50_12600 or HLX50_12605 or HLX50_12615 or HLX50_12620 or HLX50_12630 or HLX50_12875 or HLX50_12880 or HLX50_16200 or HLX50_18945 or HLX50_19225 or HLX50_20600 or HLX50_20680 or HLX50_20705 or HLX50_22920 or HLX50_24185 or HLX50_24845) and (HLX50_04175 or HLX50_10145 or HLX50_21100) and HLX50_04790 and HLX50_12595 and HLX50_20985) or HLX50_10275

6. 5-Hydroxy-L-tryptophan:2-oxoglutarate aminotransferase
   5-Hydroxyindolepyruvate-c0 + L-Glutamate-c0 => 2-Oxoglutarate-c0 + 5-Hydroxy-L-tryptophan-c0  (c 8)
   Genes: HLX50_19445

Subsystem: L-tyrosine biosynthesis I